Lipopolysaccharide biosynthesis in Latilactobacillus curvatus
Subsystem of Latilactobacillus_curvatus_ELA214388_testmultiplegenomes (TheMEMOLab/SalmonMicrobialGenomeAtlas_SMGA), a genome-scale metabolic model of Latilactobacillus curvatus. It holds 29 reactions and 1 gene.

- D-Arabinose + Pyruvate -> 3-Deoxy-D-manno-2-octulosonate in the cytosol. 3-Deoxy-D-manno-octulosonate synthase, no gene assigned.
- CTP + 3-Deoxy-D-manno-2-octulosonate -> CMP-3-deoxy-D-manno-octulosonate + Diphosphate in the cytosol. 3-deoxy-manno-octulosonate cytidylyltransferase (EC 2.7.7.38), no gene assigned.
- CMP-3-deoxy-D-manno-octulosonate + KDO-lipid IV(A) <-> CMP + H+ + KDO(2)-lipid IV(A) in the cytosol. 3-deoxy-D-manno-octulosonic acid transferase, no gene assigned.
- Dodecanoyl-ACP (n-C12:0ACP) + KDO(2)-lipid IV(A) -> acyl carrier protein + KDO(2)-lipid IV(A) with laurate in the cytosol. Endotoxin Synthesis (lauroyl transferase) (EC 2.3.1.241), no gene assigned.
- KDO(2)-lipid IV(A) with laurate + Myristoyl-ACP (n-C14:0ACP) -> acyl carrier protein + KDO(2)-lipid (A) in the cytosol. Endotoxin Synthesis (myristoyl transferase) (EC 2.3.1.243), no gene assigned.
- ADP-L-glycero-D-manno-heptose + KDO(2)-lipid (A) -> ADP + H+ + heptosyl-kdo2-lipidA in the cytosol. heptosyltransferase I (LPS core synthesis) (EC 2.4), no gene assigned.
- ADP-L-glycero-D-manno-heptose + heptosyl-kdo2-lipidA -> ADP + H+ + heptosyl-heptosyl-kdo2-lipidA in the cytosol. heptosyltransferase II (LPS core synthesis) (EC 2), no gene assigned.
- ATP + heptosyl-heptosyl-kdo2-lipidA -> ADP + H+ + phospho-heptosyl-heptosyl-kdo2-lipidA in the cytosol. LPS heptose kinase I (LPS core synthesis), no gene assigned.
- ADP-L-glycero-D-manno-heptose + phospho-heptosyl-heptosyl-kdo2-lipidA -> ADP + H+ + heptosyl-phospho-heptosyl-heptosyl-kdo2-lipidA in the cytosol. heptosyltransferase III (LPS core synthesis), no gene assigned.
- ATP + heptosyl-phospho-heptosyl-heptosyl-kdo2-lipidA -> ADP + H+ + phospho-heptosyl-phospho-heptosyl-heptosyl-kdo2-lipidA in the cytosol. LPS heptose kinase II (LPS core synthesis), no gene assigned.
- CMP-3-deoxy-D-manno-octulosonate + phospho-heptosyl-phospho-heptosyl-heptosyl-kdo2-lipidA -> CMP + H+ + kdo-phospho-heptosyl-phospho-heptosyl-heptosyl-kdo2-lipidA in the cytosol. 3-deoxy-D-manno-octulosonic acid transferase III (LPS core biosynthesis), no gene assigned.
- dTDP-L-rhamnose + kdo-phospho-heptosyl-phospho-heptosyl-heptosyl-kdo2-lipidA -> dTDP + H+ + inner core oligosaccharide lipid A (E coli) in the cytosol. rhamnosyltransferase I (LPS core biosynthesis), no gene assigned.
- inner core oligosaccharide lipid A (E coli) + UDPglucose -> glucosyl-inner core oligosaccharide lipid A + H+ + UDP in the cytosol. glucosyltransferase I (LPS core synthesis), no gene assigned.
- glucosyl-inner core oligosaccharide lipid A + UDPglucose -> galactosyl-glucosyl-inner core oligosaccharide lipid A + H+ + UDP in the cytosol. galactosyltransferase I (LPS core synthesis), no gene assigned.
- galactosyl-glucosyl-inner core oligosaccharide lipid A + UDPglucose -> glucosyl-galactosyl-glucosyl-inner core oligosaccharide lipid A + H+ + UDP in the cytosol. glucosyltransferase II (LPS core synthesis), no gene assigned.
- glucosyl-galactosyl-glucosyl-inner core oligosaccharide lipid A + UDPglucose -> glucosyl-glucosyl-galactosyl-glucosyl-inner core oligosaccharide lipid A + H+ + UDP in the cytosol. glucosyltransferase III (LPS core synthesis), no gene assigned.
- ADP-L-glycero-D-manno-heptose + glucosyl-glucosyl-galactosyl-glucosyl-inner core oligosaccharide lipid A -> ADP + core oligosaccharide lipid A + H+ in the cytosol. heptosyltransferase IV (LPS core synthesis) (EC 2.4.1.56), no gene assigned.
- CMP-3-deoxy-D-manno-octulosonate + 2,3,23-Tetrakis(beta-hydroxymyristoyl)-D-glucosaminyl-1,6-beta-D-glucosamine 1,4-bisphosphate -> CMP + H+ + KDO-lipid IV(A) in the cytosol. 3-deoxy-D-manno-octulosonic acid transferase (EC 2.4.99.12), no gene assigned.
- Sedoheptulose 7-phosphate <-> D-Glycero-D-manno-heptose 7-phosphate in the cytosol. sedoheptulose 7-phosphate isomerase (reversible), no gene assigned.
- ATP + D-Glycero-D-manno-heptose 7-phosphate -> ADP + D-Glycero-D-manno-heptose 1,7-bisphosphate + H+ in the cytosol. D-glycero-D-manno-heptose 7-phosphate kinase, no gene assigned.
- D-Glycero-D-manno-heptose 1,7-bisphosphate + H2O -> D-Glycero-D-manno-heptose 1-phosphate + phosphate in the cytosol. D-glycero-D-manno-heptose 1,7-bisphosphate phosphatase, no gene assigned.
- ATP + D-Glycero-D-manno-heptose 1-phosphate + H+ -> ADP-D-glycero-D-manno-heptose + Diphosphate in the cytosol. D-glycero-D-manno-hepose 1-phosphate adenyltransferase (EC 2.7.7.70), no gene assigned.
- ADP-D-glycero-D-manno-heptose -> ADP-L-glycero-D-manno-heptose in the cytosol. ADP-D-glycero-D-manno-heptose epimerase (EC 5.1.3.20), no gene assigned.
- dTDP-4-dehydro-6-deoxy-L-mannose(2-) + H+ + NADPH <-> dTDP-L-rhamnose + NADP+ in the cytosol. dTDP-4-dehydrorhamnose reductase, reversible, encoded by Latilactobacillus_curvatus_ELA214388__testmultiplegenomes.RAST.CDS.27.
- H2O + UDP-3-O-(3-hydroxytetradecanoyl)-N-acetylglucosamine -> Acetate + UDP-3-O-(3-hydroxytetradecanoyl)-D-glucosamine in the cytosol. UDP-3-O-acetylglucosamine deacetylase (EC 3.5.1.108), no gene assigned.
- (R)-3-Hydroxytetradecanoyl-[acyl-carrier protein] + UDP-3-O-(3-hydroxytetradecanoyl)-D-glucosamine -> acyl carrier protein + H+ + UDP-2,3-bis(3-hydroxytetradecanoyl)glucosamine in the cytosol. UDP-3-O-(3-hydroxymyristoyl)glucosamine acyltransferase (EC 2.3.1.191), no gene assigned.
- 2,3-Bis(3-hydroxytetradecanoyl)-beta-D-glucosaminyl 1-phosphate + UDP-2,3-bis(3-hydroxytetradecanoyl)glucosamine -> H+ + Lipid A Disaccharide + UDP in the cytosol. Lipid A disaccaride synthase (EC 2.4.1.182), no gene assigned.
- ATP + Lipid A Disaccharide -> ADP + H+ + 2,3,23-Tetrakis(beta-hydroxymyristoyl)-D-glucosaminyl-1,6-beta-D-glucosamine 1,4-bisphosphate in the cytosol. Tetraacyldisaccharide 4kinase (EC 2.7.1.130), no gene assigned.
- H2O + UDP-2,3-bis(3-hydroxytetradecanoyl)glucosamine -> 2 H+ + 2,3-Bis(3-hydroxytetradecanoyl)-beta-D-glucosaminyl 1-phosphate + UMP in the cytosol. UDP-sugar hydrolase (EC 3.6.1.54), no gene assigned.